Pathway: Phosphotransferase system (PTS) - Halomonas sp. 1513
KEGG pathway halo02060
Organism: Halomonas sp. 1513 (Prokaryotes > Bacteria > other Gammaproteobacteria > Halomonas)
Projected from a reference pathway through KEGG orthologs, so not all of it need apply to this organism.
Class: Environmental Information Processing > Membrane transport

Interactions and regulation (reference wiring, genes placed by orthology)
* Key: -> activation, -| inhibition, => induced expression, =| repressed expression, --- binding, -+- dissociation, ..> indirect effect, -/- lost interaction, ... state change.
* BWR19_14630 [fruB] -> BWR19_14620 [fruA] (phosphorylation)
* BWR19_14625 [fruK] is linked to beta-D-Fructose 1,6-bisphosphate (relation type not given)
* BWR19_05680 [ptsP] -> BWR19_12375 [ptsO] (phosphorylation)
* BWR19_12375 [ptsO] -> BWR19_12365 [ptsN] (phosphorylation)
* Nitrogen is linked to BWR19_12365 [ptsN] (relation type not given)

Genes
* BWR19_14630: phosphoenolpyruvate--protein phosphotransferase [K23993; EC 2.7.3.9, 2.7.1.202]
* BWR19_14620: PTS fructose transporter subunit EIIBC [K02770; EC 2.7.1.202]
* BWR19_14625: 1-phosphofructokinase [K00882; EC 2.7.1.56]
* BWR19_05680: phosphoenolpyruvate--protein phosphotransferase [K08484; EC 2.7.3.9]
* BWR19_12375: HPr family phosphocarrier protein [K08485]
* BWR19_12365: PTS fructose transporter subunit IIA [K02806; EC 2.7.1.-]
